GDP-mannose biosynthesis in Pseudomonas aeruginosa PAO1
Subsystem of genome-scale metabolic model for Pseudomonas aeruginosa PAO1 (medeirosfilho1/Integration-paeruginosa), a genome-scale metabolic model of Pseudomonas aeruginosa PAO1. It holds 3 reactions and 2 genes.

1. D-Mannose-6-phosphate ketol-isomerase, EC 5.3.1.8
   D-fructose-6-phosphate <=> D-mannose-6-phosphate  (cytosol)
   Genes: algA [PA3551]
   Note: PROTEIN_ASSOCIATION: AlgA
PROTEIN_CLASS: 2.7.7.13|5.3.1.8
SOURCE: iMO1056|Opt208964
DGR: -0.89
DGR_ERROR: 0.61
KEGG: R00772|R01819
METACYC: null
BIGG: MAN6PI|PMI40
IMO1056: MAN6PI
KEGG_PATHWAY: null
METACYC_PATHWAY: null
MODELSEED_PATHWAY: Scenario:Mannose Metabolism/Mannose to GDP mannose;Scenario:Mannose Metabolism/Mannose6P to Fructose6P;Scenario:Mannose Metabolism/Mannose6P to GDP mannose;Scenario:Alginate metabolism/Fructose6P to GDP mannuronate
REFERENCES: null

2. D-Mannose 6-phosphate 1,6-phosphomutase, EC 5.4.2.8
   D-mannose-6-phosphate <=> D-Mannose1-phosphate  (cytosol)
   Genes: algC [PA5322]
   Note: PROTEIN_ASSOCIATION: AlgC
PROTEIN_CLASS: 5.4.2.2
SOURCE: iMO1056|Opt208964
DGR: 0
DGR_ERROR: 2
KEGG: R01818
METACYC: PHOSMANMUT-RXN.c
BIGG: PMANM|SEC53
IMO1056: PMANM
KEGG_PATHWAY: Fructose and mannose metabolism|Amino sugar and nucleotide sugar metabolism
METACYC_PATHWAY: Ascorbate-Biosynthesis|Biosynthesis|CARBO-BIOSYNTHESIS|COLANSYN-PWY|Carbohydrates-Biosynthesis|Cell-Structure-Biosynthesis|Cofactor-Biosynthesis|GDP-Mannose-Biosynthesis|PWY-5659|PWY-882|SUGAR-NUCLEOTIDES|Vitamin-Biosynthesis
MODELSEED_PATHWAY: Scenario:Mannose Metabolism/Mannose to GDP mannose;Scenario:Mannose Metabolism/Ma

3. GTP:alpha-D-mannose-1-phosphate guanylyltransferase, EC 2.7.7.13
   GTP + D-Mannose1-phosphate => PPi + GDP-mannose  (cytosol)
   Genes: algA [PA3551]
   Note: PROTEIN_ASSOCIATION: AlgA
PROTEIN_CLASS: 2.7.7.13
SOURCE: Curation
DGR: 1.07
DGR_ERROR: 0.75
KEGG: R00885
METACYC: 2.7.7.13-RXN.c
BIGG: MAN1PT|PSA1
IMO1056: null
KEGG_PATHWAY: Fructose and mannose metabolism|Amino sugar and nucleotide sugar metabolism
METACYC_PATHWAY: Alginate-Biosynthesis|Ascorbate-Biosynthesis|Biosynthesis|CARBO-BIOSYNTHESIS|COLANSYN-PWY|Carbohydrates-Biosynthesis|Cell-Structure-Biosynthesis|Cofactor-Biosynthesis|GDP-Mannose-Biosynthesis|PWY-5659|PWY-6073|PWY-6082|PWY-882|Polysaccharides-Biosynthesis|SUGAR-NUCLEOTIDES|Vitamin-Biosynthesis
MODELSEED_PATHWAY: Scenario:Mannose 

Genes: algA, algC